One subsystem of 378_genome (pavan-kumar-s/community_modelling), a genome-scale metabolic model of an organism or community that the file does not name: 26 reactions and 11 genes.

1. (S)-malate:NAD+ oxidoreductase, EC 1.1.1.37
   NAD + L-Malate <=> H+ + NADH + Oxaloacetate  (cytosol)
   Genes: NODE_1_1694484_1695380

2. acetyl-CoA:oxaloacetate C-acetyltransferase (thioester-hydrolysing), EC 2.3.3.16, 2.3.3.1, 4.1.3.7
   H2O + Acetyl-CoA + Oxaloacetate => H+ + CoA + Citrate  (cytosol)
   Genes: NODE_3_349627_348254

3. citrate hydroxymutase, EC 4.2.1.3, 4.2.1.4
   Citrate <=> Isocitrate  (cytosol)
   Genes: NODE_1_845565_847712

4. Isocitrate:NADP+ oxidoreductase (decarboxylating), EC 1.1.1.42
   NADP + Isocitrate => CO2 + 2-Oxoglutarate + NADPH  (cytosol)
   Genes: NODE_1_847752_848999

5. 2-oxoglutarate synthase, EC 1.2.7.3, 1.2.7.9
   CO2 + H+ + Succinyl-CoA + 2 Reducedferredoxin <=> 2-Oxoglutarate + CoA + 2 Oxidizedferredoxin  (cytosol)
   Genes: NODE_2_509139_507331 and NODE_2_507363_506356

6. Isocitrate:NADP+ oxidoreductase (decarboxylating), EC 1.1.1.42
   NADP + Isocitrate <=> H+ + NADPH + Oxalosuccinate  (cytosol)
   Genes: NODE_1_847752_848999

7. oxalosuccinate carboxy-lyase (2-oxoglutarate-forming), EC 1.1.1.42
   H+ + Oxalosuccinate => CO2 + 2-Oxoglutarate  (cytosol)
   Genes: NODE_1_847752_848999

8. Isocitrate:NADP+ oxidoreductase, EC 1.1.1.42
   NADP + D-threo-Isocitric acid <=> H+ + NADPH + Oxalosuccinate  (cytosol)
   Genes: NODE_1_847752_848999

9. Isocitrate:NADP+ oxidoreductase, EC 1.1.1.42
   NADP + D-erythro-Isocitric acid <=> H+ + NADPH + Oxalosuccinate  (cytosol)
   Genes: NODE_1_847752_848999

10. isocitrate hydro-lyase (cis-aconitate-forming), EC 4.2.1.3, 4.2.1.4
   Isocitrate <=> H2O + cis-Aconitate  (cytosol)
   Genes: NODE_1_845565_847712

11. citrate hydro-lyase (cis-aconitate-forming), EC 4.2.1.3, 4.2.1.4
   Citrate <=> H2O + cis-Aconitate  (cytosol)
   Genes: NODE_1_845565_847712

12. isocitrate hydro-lyase (cis-aconitate-forming), EC 4.2.1.3, 4.2.1.4
   D-threo-Isocitric acid <=> H2O + cis-Aconitate  (cytosol)
   Genes: NODE_1_845565_847712

13. isocitrate hydro-lyase (cis-aconitate-forming), EC 4.2.1.3, 4.2.1.4
   D-erythro-Isocitric acid <=> H2O + cis-Aconitate  (cytosol)
   Genes: NODE_1_845565_847712

14. citrate hydroxymutase, EC 4.2.1.3, 4.2.1.4
   Citrate <=> D-threo-Isocitric acid  (cytosol)
   Genes: NODE_1_845565_847712

15. Isocitrate:NADP+ oxidoreductase (decarboxylating), EC 1.1.1.42
   NADP + D-threo-Isocitric acid => CO2 + 2-Oxoglutarate + NADPH  (cytosol)
   Genes: NODE_1_847752_848999

16. citrate hydroxymutase, EC 4.2.1.3, 4.2.1.4
   Citrate <=> D-erythro-Isocitric acid  (cytosol)
   Genes: NODE_1_845565_847712

17. Isocitrate:NADP+ oxidoreductase (decarboxylating), EC 1.1.1.42
   NADP + D-erythro-Isocitric acid => CO2 + 2-Oxoglutarate + NADPH  (cytosol)
   Genes: NODE_1_847752_848999

18. (S)-malate hydro-lyase (fumarate-forming), EC 4.2.1.2
   L-Malate <=> H2O + Fumarate  (cytosol)
   Genes: NODE_1_183739_185136 or NODE_1_310628_312019 or NODE_2_454631_453018

19. fumarate reductase, EC 1.3.5.1
   Fumarate + Menaquinol 8 => Succinate + Menaquinone 8  (cytosol)
   Genes: NODE_2_764211_762655 or NODE_3_928107_929939

20. Succinate:CoA ligase (ADP-forming), EC 6.2.1.5
   ATP + CoA + Succinate <=> ADP + Phosphate + Succinyl-CoA  (cytosol)

21. fumarate reductase complex (i.e. FRD, involved in anaerobic respiration, repressed in aerobic respiration), EC 1.3.5.1
   Succinate + Ubiquinone-8 => Fumarate + Ubiquinol-8  (cytosol)
   Genes: NODE_2_764211_762655 or NODE_3_928107_929939

22. fumarate reductase, EC 1.3.5.1
   Fumarate + 2-Demethylmenaquinol 8 => Succinate + 2-Demethylmenaquinone 8  (cytosol)
   Genes: NODE_2_764211_762655 or NODE_3_928107_929939

23. Succinic dehydrogenase, EC 1.3.5.1
   Succinate + Ubiquinone-6 => Fumarate + Ubiquinol-6  (cytosol)
   Genes: NODE_2_764211_762655 or NODE_3_928107_929939

24. succinate dehydrogenase (menaquinol 7:0 proton), EC 1.3.5.1
   Fumarate [cytosol] + mql7 [extracellular space] <=> Succinate [cytosol] + Menaquinone 7 [extracellular space]
   Genes: NODE_2_764211_762655 or NODE_3_928107_929939

25. succinate dehydrogenase (methylmenaquinol 7: 0proton), EC 1.3.5.1
   Fumarate [cytosol] + methymenaquinol 7 [extracellular space] => Succinate [cytosol] + methylmenaquinone 7 [extracellular space]
   Genes: NODE_2_764211_762655 or NODE_3_928107_929939

26. Itaconate:CoA ligase (ADP-forming), EC 6.2.1.5
   H+ + ATP + CoA + Itaconate <=> ADP + Phosphate + Itaconyl-CoA  (cytosol)

Genes: NODE_1_847752_848999, NODE_1_1694484_1695380, NODE_3_349627_348254, NODE_1_183739_185136, NODE_1_310628_312019, NODE_2_454631_453018, NODE_1_845565_847712, NODE_2_764211_762655, NODE_3_928107_929939, NODE_2_509139_507331, NODE_2_507363_506356

Subsystem: TCA cycle V (2-oxoglutarate synthase)